One subsystem of I49 (AGStecher/OMM12-Resource), a genome-scale metabolic model of Limosilactobacillus reuteri: 5 reactions and 1 gene.

reaction | equation | compartment | EC | gene rule | PMID
GTP 7,8-8,9-dihydrolase | H2O + GTP => 2 H+ + Formate + 7,8-Dihydroneopterin 3'-triphosphate | cytosol | 3.5.4.16 | QQR14421_1 | -
formamidopyrimidine nucleoside triphosphate amidohydrolase | H2O + Formamidopyrimidine nucleoside triphosphate <=> H+ + Formate + 2,5-Diaminopyrimidine nucleoside triphosphate | cytosol | 3.5.4.16 | QQR14421_1 | -
2,5-Diaminopyrimidine nucleoside triphosphate mutase | 2,5-Diaminopyrimidine nucleoside triphosphate <=> 2,5-Diamino-6-(5'-triphosphoryl-3',4'-trihydroxy-2'-oxopentyl)- amino-4-oxopyrimidine | cytosol | 3.5.4.16 | QQR14421_1 | -
2-Amino-4-hydroxy-6-(erythro-1,2,3-trihydroxypropyl) dihydropteridine triphosphate hydrolase | 2,5-Diamino-6-(5'-triphosphoryl-3',4'-trihydroxy-2'-oxopentyl)- amino-4-oxopyrimidine => H2O + 7,8-Dihydroneopterin 3'-triphosphate | cytosol | 3.5.4.16 | QQR14421_1 | -
GTP 8,9-hydrolase | H2O + GTP => H+ + Formamidopyrimidine nucleoside triphosphate | cytosol | 3.5.4.16 | QQR14421_1 | -

Subsystem: threo-tetrahydrobiopterin biosynthesis